A KEGG organism pathway
Organism: Burkholderia mallei SAVP1 (Prokaryotes > Bacteria > Betaproteobacteria > Burkholderia)
The steps and any description are KEGG's general ones. This genome's genes are matched to them by orthology.

## Genes
* vanX (BMASAVP1_0246): D-alanyl-D-alanine dipeptidase [K08641; EC 3.4.13.22]
* ddlB (BMASAVP1_A0470): D-alanine--D-alanine ligase B [K01921; EC 6.3.2.4]
* alr (BMASAVP1_A2078): alanine racemase [K01775; EC 5.1.1.1]
* murF (BMASAVP1_A0476): UDP-N-acetylmuramoyl-tripeptide--D-alanyl-D-alanine ligase [K01929; EC 6.3.2.10]
* mraY (BMASAVP1_A0475): phospho-N-acetylmuramoyl-pentapeptide-transferase [K01000; EC 2.7.8.13]
* murG (BMASAVP1_A0472): UDP-N-acetylglucosamine--N-acetylmuramyl-(pentapeptide) pyrophosphoryl-undecaprenol N-acetylglucosamine transferase [K02563; EC 2.4.1.227]

The pathway described above: Vancomycin resistance - Burkholderia mallei SAVP1
KEGG pathway bmv01502
Class: Human Diseases > Drug resistance: antimicrobial

Vancomycin (VCM) is a glycopeptide antibiotic agent that inhibits the synthesis of peptidolgycan in the production of bacterial cell walls. It is active in most Gram-positive bacteria and acts by binding to the D-Ala-D-Ala C-terminus of pentapeptide, thus blocking the addition of subunits to the peptidoglycan backbone. The resistance to VCM was first described among enterococci in the late 1980s in Europe. Subsequently, vancomycin-resistant enteococci (VRE) have been observed in many countries. The genes encoding resistance are carried on plasmids that can tranfer themselves from cell to cell and on tranponsons that can jump from plamids to the chromosome. Up to now, at least six resistance operon types are characterized, namely VanA, VanB, VanC, VanD, VanE and VanG. The VanA and VanB operons are detected on plasmids or in the chromosome, whereas the rest are found in the chromosome. In addition, Streptomyces, which is non-pathogenic, non-glycopeptide-producing actinomycete, also shows high-level resistance to VCM. In Streptomyces, novel genes (vanK and vanJ) are characterized with no counterparts found in the resistance clusters of pathogenic bacteria. The expression of vancomycin resistance pathway is induced by the VanS-VanR two component system, and D-Ala-D-Lac or D-Ala-D-Ser dipsipeptides are formed in place of D-Ala-D-Ala dipeptide. Thus, VCM cannot bind to pentadepsipeptide[D-Lac] or pentadepsipeptide[D-Ser]. The D-Ala-D-Lac variation shows high levels of resistance to VCM, especially in VanA type, wheras the D-Ala-D-Ser variation shows low levels of resistance. The modified pepidoglycan can interact with cross-linking enzymes (PBPs), thus cell wall is successfully formed.
